# Cardiolipin Biosynthesis CL(20:4(5Z,8Z,11Z,14Z)/20:2(11Z,14Z)/18:0/20:3(11Z,14Z,17Z)) (SMP0247028)

Organism: Homo sapiens
Category: Metabolite Pathway / Metabolic

## Summary
Cardiolipin (CL) is an important component of the inner mitochondrial membrane where it constitutes about 20% of the total lipid composition. It is essential for the optimal function of numerous enzymes that are involved in mitochondrial energy metabolism (Wikipedia). Cardiolipin biosynthesis occurs mainly in the mitochondria, but there also exists an alternative synthesis route for CDP-diacylglycerol that takes place in the endoplasmic reticulum. This second route may supplement this pathway. All membrane-localized enzymes are coloured dark green in the image. First, dihydroxyacetone phosphate (or glycerone phosphate) from glycolysis is used by the cytosolic enzyme glycerol-3-phosphate dehydrogenase [NAD(+)] to synthesize sn-glycerol 3-phosphate. Second, the mitochondrial outer membrane enzyme glycerol-3-phosphate acyltransferase esterifies an acyl-group to the sn-1 position of sn-glycerol 3-phosphate to form 1-acyl-sn-glycerol 3-phosphate (lysophosphatidic acid or LPA). Third, the enzyme 1-acyl-sn-glycerol-3-phosphate acyltransferase converts LPA into phosphatidic acid (PA or 1,2-diacyl-sn-glycerol 3-phosphate) by esterifying an acyl-group to the sn-2 position of the glycerol backbone. PA is then transferred to the inner mitochondrial membrane to continue cardiolipin synthesis. Fourth, magnesium-dependent phosphatidate cytidylyltransferase catalyzes the conversion of PA into CDP-diacylglycerol. Fifth, CDP-diacylglycerol--glycerol-3-phosphate 3-phosphatidyltransferase synthesizes phosphatidylglycerophosphate (PGP). Sixth, phosphatidylglycerophosphatase and protein-tyrosine phosphatase dephosphorylates PGP to form phosphatidylglycerol (PG). Last, cardiolipin synthase catalyzes the synthesis of cardiolipin by transferring a phosphatidyl group from a second CDP-diacylglycerol to PG. It requires a divalent metal cation cofactor.

## Proteins
Glycerol-3-phosphate dehydrogenase [NAD(+)], cytoplasmic (GPD1, P21695); 1-Acyl-sn-glycerol-3-phosphate acyltransferase epsilon (AGPAT5, Q9NUQ2); Phosphatidate cytidylyltransferase 2 (CDS2, O95674); CDP-diacylglycerol--glycerol-3-phosphate 3-phosphatidyltransferase, mitochondrial (PGS1, Q32NB8); Phosphatidylglycerophosphatase and protein-tyrosine phosphatase 1 (PTPMT1, Q8WUK0); Cardiolipin synthase (CRLS1, Q9UJA2); Glycerol-3-phosphate acyltransferase

## Genes in the diagram
GPAM

## Metabolites
Arachidonyl-CoA; CDP-DG(20:4(5Z,8Z,11Z,14Z)/20:2(11Z,14Z)); Coenzyme A; Cytidine monophosphate; Cytidine triphosphate; Dihydroxyacetone phosphate; Eicosadienoyl-CoA; Glycerol 3-phosphate; Hydrogen Ion; LysoPA(20:4(5Z,8Z,11Z,14Z)/0:0); NAD; NADH; PA(20:4(5Z,8Z,11Z,14Z)/20:2(11Z,14Z)); PG(16:0/16:0); PGP(20:4(5Z,8Z,11Z,14Z)/20:2(11Z,14Z)); Phosphate; Pyrophosphate; Water

## Reactions among these elements
1. Dihydroxyacetone phosphate + NADH => Glycerol 3-phosphate + NAD; enzyme: Glycerol-3-phosphate dehydrogenase [NAD(+)], cytoplasmic (GPD1)
2. Arachidonyl-CoA + Glycerol 3-phosphate => Coenzyme A + LysoPA(20:4(5Z,8Z,11Z,14Z)/0:0); enzyme: Glycerol-3-phosphate acyltransferase (GPAM)
3. LysoPA(20:4(5Z,8Z,11Z,14Z)/0:0) + Eicosadienoyl-CoA => PA(20:4(5Z,8Z,11Z,14Z)/20:2(11Z,14Z)) + Coenzyme A; enzyme: 1-Acyl-sn-glycerol-3-phosphate acyltransferase epsilon (AGPAT5)
4. Cytidine triphosphate + PA(20:4(5Z,8Z,11Z,14Z)/20:2(11Z,14Z)) => Pyrophosphate + CDP-DG(20:4(5Z,8Z,11Z,14Z)/20:2(11Z,14Z)); enzyme: Phosphatidate cytidylyltransferase 2 (CDS2)
5. CDP-DG(20:4(5Z,8Z,11Z,14Z)/20:2(11Z,14Z)) + Glycerol 3-phosphate => PGP(20:4(5Z,8Z,11Z,14Z)/20:2(11Z,14Z)) + Cytidine monophosphate; enzyme: CDP-diacylglycerol--glycerol-3-phosphate 3-phosphatidyltransferase, mitochondrial (PGS1)

## References
PMID 16678169, PMID 21173190, PMID 22409430, PMID 18238778, PMID 16460752, PMID 24549054, PMID 7772607, PMID 14702039, PMID 17974005